Cardiolipin Biosynthesis CL(12:0/i-12:0/i-12:0/i-14:0) (SMP0267326, PW269120)

Organism: Mus musculus
Category: Metabolite Pathway / Metabolic
Propagated by homology from PW194630

Summary:
Cardiolipin (CL) is an important component of the inner mitochondrial membrane where it constitutes about 20% of the total lipid composition. It is essential for the optimal function of numerous enzymes that are involved in mitochondrial energy metabolism (Wikipedia). Cardiolipin biosynthesis occurs mainly in the mitochondria, but there also exists an alternative synthesis route for CDP-diacylglycerol that takes place in the endoplasmic reticulum. This second route may supplement this pathway. All membrane-localized enzymes are coloured dark green in the image. First, dihydroxyacetone phosphate (or glycerone phosphate) from glycolysis is used by the cytosolic enzyme glycerol-3-phosphate dehydrogenase [NAD(+)] to synthesize sn-glycerol 3-phosphate. Second, the mitochondrial outer membrane enzyme glycerol-3-phosphate acyltransferase esterifies an acyl-group to the sn-1 position of sn-glycerol 3-phosphate to form 1-acyl-sn-glycerol 3-phosphate (lysophosphatidic acid or LPA). Third, the enzyme 1-acyl-sn-glycerol-3-phosphate acyltransferase converts LPA into phosphatidic acid (PA or 1,2-diacyl-sn-glycerol 3-phosphate) by esterifying an acyl-group to the sn-2 position of the glycerol backbone. PA is then transferred to the inner mitochondrial membrane to continue cardiolipin synthesis. Fourth, magnesium-dependent phosphatidate cytidylyltransferase catalyzes the conversion of PA into CDP-diacylglycerol. Fifth, CDP-diacylglycerol--glycerol-3-phosphate 3-phosphatidyltransferase synthesizes phosphatidylglycerophosphate (PGP). Sixth, phosphatidylglycerophosphatase and protein-tyrosine phosphatase dephosphorylates PGP to form phosphatidylglycerol (PG). Last, cardiolipin synthase catalyzes the synthesis of cardiolipin by transferring a phosphatidyl group from a second CDP-diacylglycerol to PG. It requires a divalent metal cation cofactor.

Proteins:
Glycerol-3-phosphate dehydrogenase [NAD(+)], cytoplasmic (Gpd1, P13707); Glycerol-3-phosphate dehydrogenase [NAD(+)], cytoplasmic (Gpd1, Q5DTS5); 1-Acyl-sn-glycerol-3-phosphate acyltransferase epsilon (Agpat5, Q9D1E8); 1-acyl-sn-glycerol-3-phosphate acyltransferase epsilon (Agpat5, Q8CGN6); Phosphatidate cytidylyltransferase 2 (Cds2, Q99L43); Phosphatidate cytidylyltransferase 2 (Cds2, Q6NSU1); CDP-diacylglycerol--glycerol-3-phosphate 3-phosphatidyltransferase, mitochondrial (Pgs1, Q8BHF7); CDP-diacylglycerol--glycerol-3-phosphate 3-phosphatidyltransferase, mitochondrial (Pgs1, Q8R4R7); Phosphatidylglycerophosphatase and protein-tyrosine phosphatase 1 (Ptpmt1, Q66GT5); Phosphatidylglycerophosphatase and protein-tyrosine phosphatase 1 (Ptpmt1, Q9D622); Glycerol-3-phosphate acyltransferase; Cardiolipin synthase

Genes in the diagram:
Gpam, Crls1

Metabolites:
CDP-DG(i-12:0/i-14:0); Coenzyme A; Cytidine monophosphate; Cytidine triphosphate; Dihydroxyacetone phosphate; Glycerol 3-phosphate; Hydrogen Ion; Isododecanoyl-CoA; Lauroyl-CoA; LysoPA(12:0/0:0); NAD; NADH; PG(16:0/16:0); Phosphate; Pyrophosphate; Water

Reactions among these elements:
1. Dihydroxyacetone phosphate + NADH => Glycerol 3-phosphate + NAD; enzyme: Glycerol-3-phosphate dehydrogenase [NAD(+)], cytoplasmic (Gpd1)
2. Lauroyl-CoA + Glycerol 3-phosphate => Coenzyme A + LysoPA(12:0/0:0); enzyme: Glycerol-3-phosphate acyltransferase (Gpam), glycerol-3-phosphate acyltransferase

References:
PMID 3027100, PMID 3755721, PMID 3015943, PMID 1721057, PMID 16682971, PMID 16141072